One subsystem of Path2Models BMID000000141981, a genome-scale metabolic model of Bifidobacterium adolescentis (strain ATCC 15703 / DSM 20083 / NCTC 11814 / E194a): 1 reaction and 3 genes.
The model assigns no subsystems; reactions are grouped by the KEGG pathway of their KEGG reaction, so a group may be only a fragment of its pathway. Arrows are two-way because the pipeline did not curate directions.

reaction | equation | compartment | EC | gene rule | PMID
(1S,2R)-1-C-(indol-3-yl)glycerol 3-phosphate D-glyceraldehyde-3-phosphate-lyase | indole + D-glyceraldehyde 3-phosphate ⇌ (1S,2R)-1-C-(indol-3-yl)glycerol 3-phosphate(2-) | intracellular | 4.1.2.8, 4.2.1.20 | trpA or MetaCyc_GHPT_828_MONOMER or MetaCyc_GHPT_829_MONOMER | -

Subsystem: Benzoxazinoid biosynthesis